N10-formyl-tetrahydrofolate biosynthesis in an organism or community that the file does not name
Subsystem of bin_086 (David-Lee86/min-com-choc), a genome-scale metabolic model of an organism or community that the file does not name. It holds 9 reactions and 7 genes.

reaction | equation | compartment | EC | gene rule | PMID
5-Formyltetrahydrofolate cyclo-ligase (ADP-forming) | a (6S)-5-formyltetrahydrofolate + ATP -> a 5,10-methenyltetrahydrofolate + ADP + phosphate | cytosol | - | - | -
5,10-Methenyltetrahydrofolate 5-hydrolase(decyclizing) | a 5,10-methenyltetrahydrofolate + H2O <-> an N10-formyltetrahydrofolate + H+ | cytosol | - | bin_086_contig8_354657_357464_- | -
5,10-methylenetetrahydrofolate:NADP+ oxidoreductase | a 5,10-methylenetetrahydrofolate + NADP+ <-> a 5,10-methenyltetrahydrofolate + NADPH | cytosol | - | bin_086_contig8_354657_357464_- | -
RXN-22438 | a 5,10-methylenetetrahydrofolate + NADH + H+ -> a 5-methyltetrahydrofolate + NAD+ | cytosol | - | - | -
methionine synthase | L-homocysteine + a 5-methyltetrahydrofolate -> L-methionine + a tetrahydrofolate | cytosol | - | bin_086_contig1_465906_468308_+ | -
glycine synthase | glycine + a tetrahydrofolate + NAD+ -> a 5,10-methylenetetrahydrofolate + ammonium + CO2 + NADH | cytosol | - | - | -
5,10-Methylenetetrahydrofolate:dUMP C-methyltransferase | a 5,10-methylenetetrahydrofolate + dUMP -> dTMP + a 7,8-dihydrofolate | cytosol | - | (bin_086_contig4_72715_73011_-) or (bin_086_contig4_72113_72703_-) | -
5,6,7,8-Tetrahydrofolate:NADP+ oxidoreductase | a 7,8-dihydrofolate + NADPH + H+ -> a tetrahydrofolate + NADP+ | cytosol | - | (bin_086_contig8_182628_183146_-) or (bin_086_contig5_305145_305960_+) | -
5,10-Methylenetetrahydrofolate:glycine hydroxymethyltransferase | L-serine + a tetrahydrofolate <-> glycine + a 5,10-methylenetetrahydrofolate + H2O | cytosol | - | bin_086_contig5_2922_4418_+ | -

Genes: bin_086_contig4_72715_73011_-, bin_086_contig4_72113_72703_-, bin_086_contig8_354657_357464_-, bin_086_contig8_182628_183146_-, bin_086_contig5_305145_305960_+, bin_086_contig1_465906_468308_+, bin_086_contig5_2922_4418_+